AGORA2 Streptococcus sanguinis SK1059: Fatty acid synthesis
Organism: Streptococcus sanguinis SK1059
116 reactions and 6 genes.

reaction | equation | compartment | EC | gene rule | PMID
3OAS10M11: 10-methyl-undecanoyl-ACPmalonyl-[acyl-carrier-protein] C-acyltransferase (decarboxylating) | 10-methyl-undecanoyl-ACP + H+ + Malonyl-[acyl-carrier protein] => 12-methyl-3-oxo-tridecanoyl-ACP + acyl carrier protein + CO2 | cytosol | 2.3.1.41 | HMPREF9396_RS06800 and HMPREF9396_RS06825 | -
3OAR12M13: 12-methyl-3-oxo-tridecanoyl-ACPNADP+ oxidoreductase | 12-methyl-3-oxo-tridecanoyl-ACP + H+ + NADPH <=> 12-methyl-3-hydroxy-tridecanoyl-ACP + NADP+ | cytosol | 1.1.1.100 | HMPREF9396_RS06805 | -
3OAS12M13: 12-methyl-tridecanoyl-ACPmalonyl-[acyl-carrier-protein] C-acyltransferase (decarboxylating) | 12-methyl-tridecanoyl-ACP + H+ + Malonyl-[acyl-carrier protein] => 14-methyl-3-oxo-pentadecanoyl-ACP + acyl carrier protein + CO2 | cytosol | 2.3.1.41 | HMPREF9396_RS06825 and HMPREF9396_RS06800 | -
3OAR14M15: 14-methyl-3-oxo-pentadecanoyl-ACPNADP+ oxidoreductase | 14-methyl-3-oxo-pentadecanoyl-ACP + H+ + NADPH <=> 14-methyl-3-hydroxy-pentadecanoyl-ACP + NADP+ | cytosol | 1.1.1.100 | HMPREF9396_RS06805 | -
3OAS2M3: 2-methylpropionyl-ACPmalonyl-[acyl-carrier-protein] C-acyltransferase (decarboxylating) | 2-methylpropionyl-ACP,isobutyryl-ACP + H+ + Malonyl-[acyl-carrier protein] => 4-methyl-3-oxo-pentanoyl-ACP + acyl carrier protein + CO2 | cytosol | 2.3.1.41 | HMPREF9396_RS06800 and HMPREF9396_RS06825 | -
3OAR4M5: 4-methyl-3-oxo-pentanoyl-ACPNADP+ oxidoreductase | 4-methyl-3-oxo-pentanoyl-ACP + H+ + NADPH <=> 4-methyl-3-hydroxy-pentanoyl-ACP + NADP+ | cytosol | 1.1.1.100 | HMPREF9396_RS06805 | -
3OAS3M4: 3-methylbutanoyl-ACPmalonyl-[acyl-carrier-protein] C-acyltransferase (decarboxylating) | 3-methylbutanoyl-ACP,isovaleryl-ACP + H+ + Malonyl-[acyl-carrier protein] => 5-methyl-3-oxo-hexanoyl-ACP + acyl carrier protein + CO2 | cytosol | 2.3.1.41 | HMPREF9396_RS06825 and HMPREF9396_RS06800 | -
3OAR5M6: 5-methyl-3-oxo-hexanoyl-ACPNADP+ oxidoreductase | 5-methyl-3-oxo-hexanoyl-ACP + H+ + NADPH <=> 5-methyl-3-hydroxy-hexanoyl-ACP + NADP+ | cytosol | 1.1.1.100 | HMPREF9396_RS06805 | -
3HAD5M6: 5-methyl-3-hydroxy-hexanoyl-ACP hydro-lyase | 5-methyl-3-hydroxy-hexanoyl-ACP => 5-methyl-trans-hex-2-enoyl-ACP + H2O | cytosol | 4.2.1.59 | - | -
EAR5M6: 5mthex2eACP[c][e]:nad[c]P+ oxidoreductase (A-specific) | 5-methyl-trans-hex-2-enoyl-ACP + H+ + NADPH => 5-methyl-hexanoyl-ACP + NADP+ | cytosol | 1.3.1.10 | - | -
3OAS5M6: 5-methyl-hexanoyl-ACPmalonyl-[acyl-carrier-protein] C-acyltransferase (decarboxylating) | 5-methyl-hexanoyl-ACP + H+ + Malonyl-[acyl-carrier protein] => 7-methyl-3-oxo-octanoyl-ACP + acyl carrier protein + CO2 | cytosol | 2.3.1.41 | HMPREF9396_RS06800 and HMPREF9396_RS06825 | -
3OAR7M8: 7-methyl-3-oxo-octanoyl-ACPNADP+ oxidoreductase | 7-methyl-3-oxo-octanoyl-ACP + H+ + NADPH <=> 7-methyl-3-hydroxy-octanoyl-ACP + NADP+ | cytosol | 1.1.1.100 | HMPREF9396_RS06805 | -
3HAD7M8: 7-methyl-3-hydroxy-octanoyl-ACP hydro-lyase | 7-methyl-3-hydroxy-octanoyl-ACP => 7-methyl-trans-oct-2-enoyl-ACP + H2O | cytosol | 4.2.1.59 | - | -
EAR7M8: 7mtoct2eACP[c][e]:nad[c]P+ oxidoreductase (A-specific) | 7-methyl-trans-oct-2-enoyl-ACP + H+ + NADPH => 7-methyl-octanoyl-ACP + NADP+ | cytosol | 1.3.1.10 | - | -
3OAS7M8: 7-methyl-octanoyl-ACPmalonyl-[acyl-carrier-protein] C-acyltransferase (decarboxylating) | 7-methyl-octanoyl-ACP + H+ + Malonyl-[acyl-carrier protein] => 9-methyl-3-oxo-decanoyl-ACP + acyl carrier protein + CO2 | cytosol | 2.3.1.41 | HMPREF9396_RS06825 and HMPREF9396_RS06800 | -
3OAR9M10: 9-methyl-3-oxo-decanoyl-ACPNADP+ oxidoreductase | 9-methyl-3-oxo-decanoyl-ACP + H+ + NADPH <=> 9-methyl-3-hydroxy-decanoyl-ACP + NADP+ | cytosol | 1.1.1.100 | HMPREF9396_RS06805 | -
3HAD9M10: 9-methyl-3-hydroxy-decanoyl-ACP hydro-lyase | 9-methyl-3-hydroxy-decanoyl-ACP => 9-methyl-trans-dec-2-enoyl-ACP + H2O | cytosol | 4.2.1.59 | - | -
EAR9M10x: 9-methyl-trans-dec-2-enoyl-ACPNAD+ oxidoreductase (A-specific) | 9-methyl-trans-dec-2-enoyl-ACP + H+ + NADH => 9-methyl-decanoyl-ACP + NAD+ | cytosol | 1.3.1.9 | - | -
3OAS9M10: 9-methyl-decanoyl-ACPmalonyl-[acyl-carrier-protein] C-acyltransferase (decarboxylating) | 9-methyl-decanoyl-ACP + H+ + Malonyl-[acyl-carrier protein] => 11-methyl-3-oxo-dodecanoyl-ACP + acyl carrier protein + CO2 | cytosol | 2.3.1.41 | HMPREF9396_RS06825 and HMPREF9396_RS06800 | -
3OAR11M12: 11-methyl-3-oxo-dodecanoyl-ACPNADP+ oxidoreductase | 11-methyl-3-oxo-dodecanoyl-ACP + H+ + NADPH <=> 11-methyl-3-hydroxy-dodecanoyl-ACP + NADP+ | cytosol | 1.1.1.100 | HMPREF9396_RS06805 | -
3HAD11M12: 11-methyl-3-hydroxy-dodecanoyl-ACP hydro-lyase | 11-methyl-3-hydroxy-dodecanoyl-ACP => 11-methyl-trans-dodec-2-enoyl-ACP + H2O | cytosol | 4.2.1.59 | - | -
EAR11M12x: 11-methyl-trans-dodec-2-enoyl-ACPNAD+ oxidoreductase (A-specific) | 11-methyl-trans-dodec-2-enoyl-ACP + H+ + NADH => 11-methyl-dodecanoyl-ACP + NAD+ | cytosol | 1.3.1.9 | - | -
3OAS11M12: 11-methyl-dodecanoyl-ACPmalonyl-[acyl-carrier-protein] C-acyltransferase (decarboxylating) | 11-methyl-dodecanoyl-ACP + H+ + Malonyl-[acyl-carrier protein] => 13-methyl-3-oxo-tetra-decanoyl-ACP + acyl carrier protein + CO2 | cytosol | 2.3.1.41 | HMPREF9396_RS06825 and HMPREF9396_RS06800 | -
3OAR13M14: 13-methyl-3-oxo-tetra-decanoyl-ACPNADP+ oxidoreductase | 13-methyl-3-oxo-tetra-decanoyl-ACP + H+ + NADPH <=> 13-methyl-3-hydroxy-tetra-decanoyl-ACP + NADP+ | cytosol | 1.1.1.100 | HMPREF9396_RS06805 | -
3HAD13M14: 13-methyl-3-hydroxy-tetra-decanoyl-ACP hydro-lyase | 13-methyl-3-hydroxy-tetra-decanoyl-ACP => 13-methyl-trans-tetra-dec-2-enoyl-ACP + H2O | cytosol | 4.2.1.59 | - | -
EAR13M14x: 13-methyl-trans-tetra-dec-2-enoyl-ACPNAD+ oxidoreductase (A-specific) | 13-methyl-trans-tetra-dec-2-enoyl-ACP + H+ + NADH => 13-methyl-tetra-decanoyl-ACP + NAD+ | cytosol | 1.3.1.9 | - | -
3OAS13M14: 13-methyl-tetra-decanoyl-ACPmalonyl-[acyl-carrier-protein] C-acyltransferase (decarboxylating) | 13-methyl-tetra-decanoyl-ACP + H+ + Malonyl-[acyl-carrier protein] => 15-methyl-3-oxo-hexa-decanoyl-ACP + acyl carrier protein + CO2 | cytosol | 2.3.1.41 | HMPREF9396_RS06800 and HMPREF9396_RS06825 | -
3OAR15M16: 15-methyl-3-oxo-hexa-decanoyl-ACPNADP+ oxidoreductase | 15-methyl-3-oxo-hexa-decanoyl-ACP + H+ + NADPH <=> 15-methyl-3-hydroxy-hexa-decanoyl-ACP + NADP+ | cytosol | 1.1.1.100 | HMPREF9396_RS06805 | -
3HAD15M16: 15-methyl-3-hydroxy-hexa-decanoyl-ACP hydro-lyase | 15-methyl-3-hydroxy-hexa-decanoyl-ACP => 15-methyl-trans-hexa-dec-2-enoyl-ACP + H2O | cytosol | 4.2.1.59 | - | -
EAR15M16x: 15-methyl-trans-hexa-dec-2-enoyl-ACPNAD+ oxidoreductase (A-specific) | 15-methyl-trans-hexa-dec-2-enoyl-ACP + H+ + NADH => 15-methyl-hexa-decanoyl-ACP + NAD+ | cytosol | 1.3.1.9 | - | -
3OAS4M3O6: 4-methyl-3-oxo-hexanoyl-ACPmalonyl-[acyl-carrier-protein] C-acyltransferase (decarboxylating) | 2-methylbutanoyl-ACP,2-methylbutyryl-ACP + H+ + Malonyl-[acyl-carrier protein] => 4-methyl-3-oxo-hexanoyl-ACP + acyl carrier protein + CO2 | cytosol | 2.3.1.41 | HMPREF9396_RS06800 and HMPREF9396_RS06825 | -
3OAR4M6: 4-methyl-3-oxo-hexanoyl-ACPNADP+ oxidoreductase | 4-methyl-3-oxo-hexanoyl-ACP + H+ + NADPH <=> 4-methyl-3-hydroxy-hexanoyl-ACP + NADP+ | cytosol | 1.1.1.100 | HMPREF9396_RS06805 | -
3HAD4M6: 4-methyl-3-hydroxy-hexanoyl-ACP hydro-lyase | 4-methyl-3-hydroxy-hexanoyl-ACP => 4-methyl-trans-hex-2-enoyl-ACP + H2O | cytosol | 4.2.1.59 | - | -
EAR4M6: 4mthex2eACP[c][e]:nad[c]P+ oxidoreductase (A-specific) | 4-methyl-trans-hex-2-enoyl-ACP + H+ + NADPH => 4-methyl-hexanoyl-ACP + NADP+ | cytosol | 1.3.1.10 | - | -
3OAS4M6: 4-methyl-hexanoyl-ACPmalonyl-[acyl-carrier-protein] C-acyltransferase (decarboxylating) | 4-methyl-hexanoyl-ACP + H+ + Malonyl-[acyl-carrier protein] => 6-methyl-3-oxo-octanoyl-ACP + acyl carrier protein + CO2 | cytosol | 2.3.1.41 | HMPREF9396_RS06825 and HMPREF9396_RS06800 | -
3OAR6M8: 6-methyl-3-oxo-octanoyl-ACPNADP+ oxidoreductase | 6-methyl-3-oxo-octanoyl-ACP + H+ + NADPH <=> 6-methyl-3-hydroxy-octanoyl-ACP + NADP+ | cytosol | 1.1.1.100 | HMPREF9396_RS06805 | -
3HAD6M8: 6-methyl-3-hydroxy-octanoyl-ACP hydro-lyase | 6-methyl-3-hydroxy-octanoyl-ACP => 6-methyl-trans-oct-2-enoyl-ACP + H2O | cytosol | 4.2.1.59 | - | -
EAR6M8x: 6-methyl-trans-oct-2-enoyl-ACPNAD+ oxidoreductase (A-specific) | 6-methyl-trans-oct-2-enoyl-ACP + H+ + NADH => 6-methyl-octanoyl-ACP + NAD+ | cytosol | 1.3.1.9 | - | -
3OAS6M8: 6-methyl-octanoyl-ACPmalonyl-[acyl-carrier-protein] C-acyltransferase (decarboxylating) | 6-methyl-octanoyl-ACP + H+ + Malonyl-[acyl-carrier protein] => 8-methyl-3-oxo-decanoyl-ACP + acyl carrier protein + CO2 | cytosol | 2.3.1.41 | HMPREF9396_RS06800 and HMPREF9396_RS06825 | -
3OAR8M10: 8-methyl-3-oxo-decanoyl-ACPNADP+ oxidoreductase | 8-methyl-3-oxo-decanoyl-ACP + H+ + NADPH <=> 8-methyl-3-hydroxy-decanoyl-ACP + NADP+ | cytosol | 1.1.1.100 | HMPREF9396_RS06805 | -
3HAD8M10: 8-methyl-3-hydroxy-decanoyl-ACP hydro-lyase | 8-methyl-3-hydroxy-decanoyl-ACP => 8-methyl-trans-dec-2-enoyl-ACP + H2O | cytosol | 4.2.1.59 | - | -
EAR8M10x: 8-methyl-trans-dec-2-enoyl-ACPNAD+ oxidoreductase (A-specific) | 8-methyl-trans-dec-2-enoyl-ACP + H+ + NADH => 8-methyl-decanoyl-ACP + NAD+ | cytosol | 1.3.1.9 | - | -
3OAS8M10: 8-methyl-decanoyl-ACPmalonyl-[acyl-carrier-protein] C-acyltransferase (decarboxylating) | 8-methyl-decanoyl-ACP + H+ + Malonyl-[acyl-carrier protein] => 10-methyl-3-oxo-dodecanoyl-ACP + acyl carrier protein + CO2 | cytosol | 2.3.1.41 | HMPREF9396_RS06825 and HMPREF9396_RS06800 | -
3OAR10M12: 10-methyl-3-oxo-dodecanoyl-ACPNADP+ oxidoreductase | 10-methyl-3-oxo-dodecanoyl-ACP + H+ + NADPH <=> 10-methyl-3-hydroxy-dodecanoyl-ACP + NADP+ | cytosol | 1.1.1.100 | HMPREF9396_RS06805 | -
3HAD10M12: 10-methyl-3-hydroxy-dodecanoyl-ACP hydro-lyase | 10-methyl-3-hydroxy-dodecanoyl-ACP => 10-methyl-trans-dodec-2-enoyl-ACP + H2O | cytosol | 4.2.1.59 | - | -
EAR10M12: 10mtddec2eACP[c][e]:nad[c]P+ oxidoreductase (A-specific) | 10-methyl-trans-dodec-2-enoyl-ACP + H+ + NADPH => 10-methyl-dodecanoyl-ACP + NADP+ | cytosol | 1.3.1.10 | - | -
3OAS10M12: 10-methyl-dodecanoyl-ACPmalonyl-[acyl-carrier-protein] C-acyltransferase (decarboxylating) | 10-methyl-dodecanoyl-ACP + H+ + Malonyl-[acyl-carrier protein] => 12-methyl-3-oxo-tetra-decanoyl-ACP + acyl carrier protein + CO2 | cytosol | 2.3.1.41 | HMPREF9396_RS06800 and HMPREF9396_RS06825 | -
3OAR12M14: 12-methyl-3-oxo-tetra-decanoyl-ACPNADP+ oxidoreductase | 12-methyl-3-oxo-tetra-decanoyl-ACP + H+ + NADPH <=> 12-methyl-3-hydroxy-tetra-decanoyl-ACP + NADP+ | cytosol | 1.1.1.100 | HMPREF9396_RS06805 | -
3HAD12M14: 12-methyl-3-hydroxy-tetra-decanoyl-ACP hydro-lyase | 12-methyl-3-hydroxy-tetra-decanoyl-ACP => 12-methyl-trans-tetra-dec-2-enoyl-ACP + H2O | cytosol | 4.2.1.59 | - | -
EAR12M14x: 12-methyl-trans-tetra-dec-2-enoyl-ACPNAD+ oxidoreductase (A-specific) | 12-methyl-trans-tetra-dec-2-enoyl-ACP + H+ + NADH => 12-methyl-tetra-decanoyl-ACP + NAD+ | cytosol | 1.3.1.9 | - | -
3OAS12M14: 12-methyl-tetra-decanoyl-ACPmalonyl-[acyl-carrier-protein] C-acyltransferase (decarboxylating) | 12-methyl-tetra-decanoyl-ACP + H+ + Malonyl-[acyl-carrier protein] => 14-methyl-3-oxo-hexa-decanoyl-ACP + acyl carrier protein + CO2 | cytosol | 2.3.1.41 | HMPREF9396_RS06800 and HMPREF9396_RS06825 | -
3OAR14M16: 14-methyl-3-oxo-hexa-decanoyl-ACPNADP+ oxidoreductase | 14-methyl-3-oxo-hexa-decanoyl-ACP + H+ + NADPH <=> 14-methyl-3-hydroxy-hexa-decanoyl-ACP + NADP+ | cytosol | 1.1.1.100 | HMPREF9396_RS06805 | -
3HAD14M16: 14-methyl-3-hydroxy-hexa-decanoyl-ACP hydro-lyase | 14-methyl-3-hydroxy-hexa-decanoyl-ACP => 14-methyl-trans-hexa-dec-2-enoyl-ACP + H2O | cytosol | 4.2.1.59 | - | -
EAR14M16: 14mtpalm2eACP[c][e]:nad[c]P+ oxidoreductase (A-specific) | 14-methyl-trans-hexa-dec-2-enoyl-ACP + H+ + NADPH => 14-methyl-hexa-decanoyl-ACP + NADP+ | cytosol | 1.3.1.10 | - | -
3OAS4M5: 4-methyl-pentanoyl-ACPmalonyl-[acyl-carrier-protein] C-acyltransferase (decarboxylating) | 4-methyl-pentanoyl-ACP + H+ + Malonyl-[acyl-carrier protein] => 6-methyl-3-oxo-heptanoyl-ACP + acyl carrier protein + CO2 | cytosol | 2.3.1.41 | HMPREF9396_RS06800 and HMPREF9396_RS06825 | -
3OAR6M7: 6-methyl-3-oxo-heptanoyl-ACPNADP+ oxidoreductase | 6-methyl-3-oxo-heptanoyl-ACP + H+ + NADPH <=> 6-methyl-3-hydroxy-heptanoyl-ACP + NADP+ | cytosol | 1.1.1.100 | HMPREF9396_RS06805 | -
3OAS6M7: 6-methyl-heptanoyl-ACPmalonyl-[acyl-carrier-protein] C-acyltransferase (decarboxylating) | 6-methyl-heptanoyl-ACP + H+ + Malonyl-[acyl-carrier protein] => 8-methyl-3-oxo-nonanoyl-ACP + acyl carrier protein + CO2 | cytosol | 2.3.1.41 | HMPREF9396_RS06800 and HMPREF9396_RS06825 | -
3OAR8M9: 8-methyl-3-oxo-nonanoyl-ACPNADP+ oxidoreductase | 8-methyl-3-oxo-nonanoyl-ACP + H+ + NADPH <=> 8-methyl-3-hydroxy-nonanoyl-ACP + NADP+ | cytosol | 1.1.1.100 | HMPREF9396_RS06805 | -
3OAS8M9: 8-methyl-nonanoyl-ACPmalonyl-[acyl-carrier-protein] C-acyltransferase (decarboxylating) | 8-methyl-nonanoyl-ACP + H+ + Malonyl-[acyl-carrier protein] => 10-methyl-3-oxo-undecanoyl-ACP + acyl carrier protein + CO2 | cytosol | 2.3.1.41 | HMPREF9396_RS06800 and HMPREF9396_RS06825 | -
3OAR10M11: 10-methyl-3-oxo-undecanoyl-ACPNADP+ oxidoreductase | 10-methyl-3-oxo-undecanoyl-ACP + H+ + NADPH <=> 10-methyl-3-hydroxy-undecanoyl-ACP + NADP+ | cytosol | 1.1.1.100 | HMPREF9396_RS06805 | -
ECOAH1: 3-hydroxyacyl-CoA dehydratase (3-hydroxybutanoyl-CoA) | (S)-3-hydroxybutanoyl-CoA(4-) <=> crotonoyl-CoA(4-) + H2O | cytosol | 4.2.1.17 | WP_002925837.1 | -
ECOAH12: 3-hydroxyacyl-CoA dehydratase (3-hydroxyisobutyryl-CoA) | 2-Methylprop-2-enoyl-CoA + H2O => (S)-3-Hydroxyisobutyryl-CoA | cytosol | 4.2.1.17 | WP_002925837.1 | -
ECOAH3: 3-hydroxyacyl-CoA dehydratase (3-hydroxyoctanoyl-CoA) | (S)-3-Hydroxyoctanoyl-CoA <=> H2O + trans-Oct-2-enoyl-CoA | cytosol | 4.2.1.17 | WP_002925837.1 | -
ACOAD3rev: acyl-CoA dehydrogenase (octanoyl-CoA), reversed | H+ + NADH + trans-Oct-2-enoyl-CoA => NAD+ + Octanoyl-CoA (n-C8:0CoA) | cytosol | 1.3.8.7, 1.3.8.8 | HMPREF9396_RS06765 | -
ECOAH4: 3-hydroxyacyl-CoA dehydratase (3-hydroxydecanoyl-CoA) | (S)-3-Hydroxydecanoyl-CoA <=> trans-Dec-2-enoyl-CoA + H2O | cytosol | 4.2.1.17 | WP_002925837.1 | -
ACOAD4rev: acyl-CoA dehydrogenase (decanoyl-CoA), reversed | trans-Dec-2-enoyl-CoA + H+ + NADH => Decanoyl-CoA (n-C10:0CoA) + NAD+ | cytosol | 1.3.8.7, 1.3.8.8 | HMPREF9396_RS06765 | -
ECOAH5: 3-hydroxyacyl-CoA dehydratase (3-hydroxydodecanoyl-CoA) | (S)-3-Hydroxydodecanoyl-CoA <=> trans-Dodec-2-enoyl-CoA + H2O | cytosol | 4.2.1.17 | WP_002925837.1 | -
ACOAD5rev: acyl-CoA dehydrogenase (dodecanoyl-CoA), reversed | trans-Dodec-2-enoyl-CoA + H+ + NADH => Dodecanoyl-CoA (n-C12:0CoA) + NAD+ | cytosol | 1.3.8.7, 1.3.8.8 | HMPREF9396_RS06765 | -
ECOAH6: 3-hydroxyacyl-CoA dehydratase (3-hydroxytetradecanoyl-CoA) | (S)-3-Hydroxytetradecanoyl-CoA <=> H2O + trans-Tetradec-2-enoyl-CoA | cytosol | 4.2.1.17 | WP_002925837.1 | -
ACOAD6rev: acyl-CoA dehydrogenase (tetradecanoyl-CoA), reversed | H+ + NADH + trans-Tetradec-2-enoyl-CoA => NAD+ + Tetradecanoyl-CoA (n-C14:0CoA) | cytosol | 1.3.8.7, 1.3.8.8 | HMPREF9396_RS06765 | -
ECOAH7: 3-hydroxyacyl-CoA dehydratase (3-hydroxyhexadecanoyl-CoA) | (S)-3-Hydroxyhexadecanoyl-CoA <=> H2O + trans-Hexadec-2-enoyl-CoA | cytosol | 4.2.1.17 | WP_002925837.1 | -
ACOAD7i: acyl-CoA dehydrogenase (hexadecanoyl-CoA), irreversible | H+ + trans-Hexadec-2-enoyl-CoA + NADH => NAD+ + Palmitoyl-CoA (n-C16:0CoA) | cytosol | 1.3.8.7, 1.3.8.8 | HMPREF9396_RS06765 | -
ECOAH9: 2-Methylprop-2-enoyl-CoA (2-Methylbut-2-enoyl-CoA) | 2-methylcrotonoyl-CoA(4-) + H2O <=> (2S,3S)-3-hydroxy-2-methylbutanoyl-CoA(4-) | cytosol | 4.2.1.17 | WP_002925837.1 | -
FACOAL140i: Fatty-Acid- Coenzyme A Ligase (Tetradecanoate) | ATP + CoA + tetradecanoate (n-C14:0) => AMP + Diphosphate + Tetradecanoyl-CoA (n-C14:0CoA) | cytosol | 6.2.1.3 | HMPREF9396_RS01610 | -
FACOAL160i: C160 Fatty Acid Activation | ATP + CoA + Hexadecanoate (n-C16:0) => AMP + Palmitoyl-CoA (n-C16:0CoA) + Diphosphate | cytosol | 6.2.1.3 | HMPREF9396_RS01610 | -
FACOAL161: Fatty-Acid- Coenzyme A Ligase (Hexadecenoate) | ATP + CoA + Hexadecenoate (n-C16:1) <=> AMP + Hexadecenoyl-CoA (n-C16:1CoA) + Diphosphate | cytosol | - | HMPREF9396_RS01610 | -
FACOAL180i: C180 Fatty Acid Activation | ATP + CoA + octadecanoate (n-C18:0) => AMP + Diphosphate + Stearoyl-CoA (n-C18:0CoA) | cytosol | 6.2.1.3 | HMPREF9396_RS01610 | -
FACOAL181i: C181 Fatty Acid Activation | ATP + CoA + octadecenoate (n-C18:1) => AMP + Octadecenoyl-CoA (n-C18:1CoA) + Diphosphate | cytosol | 6.2.1.3 | HMPREF9396_RS01610 | -
FACOALAI15: fatty-acid--CoA ligase (ANTEISO15) | ATP + CoA + Fatty acid (Anteiso-C15:0) <=> fa4coa,Anteiso-C15:0 CoA Anteisopentadecanoyl-CoA + AMP + Diphosphate | cytosol | 6.2.1.3 | HMPREF9396_RS01610 | -
FACOALAI17: fatty-acid--CoA ligase (ANTEISO17) | ATP + CoA + Fatty acid (Anteiso-C17:0) <=> fa12coa,Anteiso-C17:0 CoA Anteisoheptadecanoyl-CoA + AMP + Diphosphate | cytosol | 6.2.1.3 | HMPREF9396_RS01610 | -
FACOALI14: fatty-acid--CoA ligase (ISO14) | ATP + CoA + Fatty acid (Iso-C14:0) <=> AMP + fa1coa,Iso-C14:0 CoA Isotetradecanoyl-CoA + Diphosphate | cytosol | 6.2.1.3 | HMPREF9396_RS01610 | -
FACOALI15: fatty-acid--CoA ligase (ISO15) | ATP + CoA + Fatty acid (Iso-C15:0) <=> AMP + fa3coa,Iso-C15:0 CoA Isopentadecanoyl-CoA + Diphosphate | cytosol | 6.2.1.3 | HMPREF9396_RS01610 | -
FACOALI16: fatty-acid--CoA ligase (ISO16) | ATP + CoA + Fatty acid (iso-C16:0) <=> AMP + fa6coa,Iso-C16:0 CoA Isohexadecanoyl-CoA + Diphosphate | cytosol | 6.2.1.3 | HMPREF9396_RS01610 | -
FACOALI17: fatty-acid--CoA ligase (ISO17) | ATP + CoA + Fatty acid (Iso-C17:0) <=> AMP + fa11coa, Iso-C17:0 CoA Isoheptadecanoyl-CoA + Diphosphate | cytosol | 6.2.1.3 | HMPREF9396_RS01610 | -
KAS14: beta-ketoacyl-ACP synthase | Acetyl-ACP + H+ + Malonyl-[acyl-carrier protein] => acyl carrier protein + Acetoacetyl-ACP + CO2 | cytosol | 2.3.1.41 | HMPREF9396_RS06800 and HMPREF9396_RS06825 | -
3OAR40: 3-oxoacyl-[acyl-carrier-protein] reductase (n-C4:0) | Acetoacetyl-ACP + H+ + NADPH <=> (3R)-3-Hydroxyacyl-[acyl-carrier protein] + NADP+ | cytosol | 1.1.1.100 | HMPREF9396_RS06805 | -
3HAD40: 3-hydroxyacyl-[acyl-carrier-protein] dehydratase (n-C4:0) | (3R)-3-Hydroxyacyl-[acyl-carrier protein] => But-2-enoyl-[acyl-carrier protein] + H2O | cytosol | 4.2.1.59 | - | -
EAR40x: enoyl-[acyl-carrier-protein] reductase (NADH) (n-C4:0) | But-2-enoyl-[acyl-carrier protein] + H+ + NADH => Butyryl-ACP (n-C4:0ACP) + NAD+ | cytosol | 1.3.1.9 | - | -
3OAS60: 3-oxoacyl-[acyl-carrier-protein] synthase (n-C6:0) | Butyryl-ACP (n-C4:0ACP) + H+ + Malonyl-[acyl-carrier protein] => 3-Oxohexanoyl-[acyl-carrier protein] + acyl carrier protein + CO2 | cytosol | 2.3.1.41 | HMPREF9396_RS06800 and HMPREF9396_RS06825 | -
3OAR60: 3-oxoacyl-[acyl-carrier-protein] reductase (n-C6:0) | 3-Oxohexanoyl-[acyl-carrier protein] + H+ + NADPH <=> (R)-3-Hydroxyhexanoyl-[acyl-carrier protein] + NADP+ | cytosol | 1.1.1.100 | HMPREF9396_RS06805 | -
3HAD60: 3-hydroxyacyl-[acyl-carrier-protein] dehydratase (n-C6:0) | (R)-3-Hydroxyhexanoyl-[acyl-carrier protein] => H2O + trans-Hex-2-enoyl-[acyl-carrier protein] | cytosol | 4.2.1.59 | - | -
EAR60x: enoyl-[acyl-carrier-protein] reductase (NADH) (n-C6:0) | H+ + NADH + trans-Hex-2-enoyl-[acyl-carrier protein] => Hexanoyl-ACP (n-C6:0ACP) + NAD+ | cytosol | 1.3.1.9 | - | -
3OAS80: 3-oxoacyl-[acyl-carrier-protein] synthase (n-C8:0) | H+ + Hexanoyl-ACP (n-C6:0ACP) + Malonyl-[acyl-carrier protein] => 3-Oxooctanoyl-[acyl-carrier protein] + acyl carrier protein + CO2 | cytosol | 2.3.1.41 | HMPREF9396_RS06800 and HMPREF9396_RS06825 | -
3OAR80: 3-oxoacyl-[acyl-carrier-protein] reductase (n-C8:0) | 3-Oxooctanoyl-[acyl-carrier protein] + H+ + NADPH <=> (R)-3-Hydroxyoctanoyl-[acyl-carrier protein] + NADP+ | cytosol | 1.1.1.100 | HMPREF9396_RS06805 | -
3HAD80: 3-hydroxyacyl-[acyl-carrier-protein] dehydratase (n-C8:0) | (R)-3-Hydroxyoctanoyl-[acyl-carrier protein] => H2O + trans-Oct-2-enoyl-[acyl-carrier protein] | cytosol | 4.2.1.59 | - | -
EAR80x: enoyl-[acyl-carrier-protein] reductase (NADH) (n-C8:0) | H+ + NADH + trans-Oct-2-enoyl-[acyl-carrier protein] => NAD+ + Octanoyl-ACP (n-C8:0ACP) | cytosol | 1.3.1.9 | - | -
3OAS100: 3-oxoacyl-[acyl-carrier-protein] synthase (n-C10:0) | H+ + Malonyl-[acyl-carrier protein] + Octanoyl-ACP (n-C8:0ACP) => 3-Oxodecanoyl-[acyl-carrier protein] + acyl carrier protein + CO2 | cytosol | 2.3.1.41 | HMPREF9396_RS06800 and HMPREF9396_RS06825 | -
3OAR100: 3-oxoacyl-[acyl-carrier-protein] reductase (n-C10:0) | 3-Oxodecanoyl-[acyl-carrier protein] + H+ + NADPH <=> (R)-3-Hydroxydecanoyl-[acyl-carrier protein] + NADP+ | cytosol | 1.1.1.100 | HMPREF9396_RS06805 | -
3HAD100: 3-hydroxyacyl-[acyl-carrier-protein] dehydratase (n-C10:0) | (R)-3-Hydroxydecanoyl-[acyl-carrier protein] => H2O + trans-Dec-2-enoyl-[acyl-carrier protein] | cytosol | 4.2.1.59 | - | -
EAR100x: enoyl-[acyl-carrier-protein] reductase (NADH) (n-C10:0) | H+ + NADH + trans-Dec-2-enoyl-[acyl-carrier protein] => Decanoyl-ACP (n-C10:0ACP) + NAD+ | cytosol | 1.3.1.9 | - | -
3OAS120: 3-oxoacyl-[acyl-carrier-protein] synthase (n-C12:0) | Decanoyl-ACP (n-C10:0ACP) + H+ + Malonyl-[acyl-carrier protein] => 3-Oxododecanoyl-[acyl-carrier protein] + acyl carrier protein + CO2 | cytosol | 2.3.1.41 | HMPREF9396_RS06825 and HMPREF9396_RS06800 | -
3OAR120: 3-oxoacyl-[acyl-carrier-protein] reductase (n-C12:0) | 3-Oxododecanoyl-[acyl-carrier protein] + H+ + NADPH <=> (R)-3-Hydroxydodecanoyl-[acyl-carrier protein] + NADP+ | cytosol | 1.1.1.100 | HMPREF9396_RS06805 | -
3HAD120: 3-hydroxyacyl-[acyl-carrier-protein] dehydratase (n-C12:0) | (R)-3-Hydroxydodecanoyl-[acyl-carrier protein] => H2O + trans-Dodec-2-enoyl-[acyl-carrier protein] | cytosol | 4.2.1.59 | - | -
EAR120x: enoyl-[acyl-carrier-protein] reductase (NADH) (n-C12:0) | H+ + NADH + trans-Dodec-2-enoyl-[acyl-carrier protein] => Dodecanoyl-ACP (n-C12:0ACP) + NAD+ | cytosol | 1.3.1.9 | - | -
3OAS140: 3-oxoacyl-[acyl-carrier-protein] synthase (n-C14:0) | Dodecanoyl-ACP (n-C12:0ACP) + H+ + Malonyl-[acyl-carrier protein] => 3-Oxotetradecanoyl-[acyl-carrier protein] + acyl carrier protein + CO2 | cytosol | 2.3.1.41 | HMPREF9396_RS06800 and HMPREF9396_RS06825 | -
3OAR140: 3-oxoacyl-[acyl-carrier-protein] reductase (n-C14:0) | 3-Oxotetradecanoyl-[acyl-carrier protein] + H+ + NADPH <=> (R)-3-Hydroxytetradecanoyl-[acyl-carrier protein] + NADP+ | cytosol | 1.1.1.100 | HMPREF9396_RS06805 | -
3HAD140: 3-hydroxyacyl-[acyl-carrier-protein] dehydratase (n-C14:0) | (R)-3-Hydroxytetradecanoyl-[acyl-carrier protein] => H2O + trans-Tetradec-2-enoyl-[acyl-carrier protein] | cytosol | 4.2.1.59 | - | -
EAR140x: enoyl-[acyl-carrier-protein] reductase (NADH) (n-C14:0) | H+ + NADH + trans-Tetradec-2-enoyl-[acyl-carrier protein] => Myristoyl-ACP (n-C14:0ACP) + NAD+ | cytosol | 1.3.1.9 | - | -
3OAS160: 3-oxoacyl-[acyl-carrier-protein] synthase (n-C16:0) | H+ + Malonyl-[acyl-carrier protein] + Myristoyl-ACP (n-C14:0ACP) => 3-Oxohexadecanoyl-[acyl-carrier protein] + acyl carrier protein + CO2 | cytosol | 2.3.1.41 | HMPREF9396_RS06800 and HMPREF9396_RS06825 | -
3OAR160: 3-oxoacyl-[acyl-carrier-protein] reductase (n-C16:0) | 3-Oxohexadecanoyl-[acyl-carrier protein] + H+ + NADPH <=> R-3-hydroxypalmitoyl-[acyl-carrier protein] + NADP+ | cytosol | 1.1.1.100 | HMPREF9396_RS06805 | -
3HAD160: 3-hydroxyacyl-[acyl-carrier-protein] dehydratase (n-C16:0) | R-3-hydroxypalmitoyl-[acyl-carrier protein] => H2O + trans-Hexadec-2-enoyl-[acyl-carrier protein] | cytosol | 4.2.1.59 | - | -
EAR160x: enoyl-[acyl-carrier-protein] reductase (NADH) (n-C16:0) | H+ + NADH + trans-Hexadec-2-enoyl-[acyl-carrier protein] => NAD+ + Palmitoyl-ACP (n-C16:0ACP) | cytosol | 1.3.1.9 | - | -
3OAS180: 3-oxoacyl-[acyl-carrier-protein] synthase (n-C18:0) | H+ + Malonyl-[acyl-carrier protein] + Palmitoyl-ACP (n-C16:0ACP) => 3-Oxooctadecanoyl-[acyl-carrier protein] + acyl carrier protein + CO2 | cytosol | 2.3.1.41 | HMPREF9396_RS06800 and HMPREF9396_RS06825 | -
3OAR180: 3-oxoacyl-[acyl-carrier-protein] reductase (n-C18:0) | 3-Oxooctadecanoyl-[acyl-carrier protein] + H+ + NADPH <=> (R)-3-Hydroxyoctadecanoyl-[acyl-carrier protein] + NADP+ | cytosol | 1.1.1.100 | HMPREF9396_RS06805 | -
3HAD180: 3-hydroxyacyl-[acyl-carrier-protein] dehydratase (n-C18:0) | (R)-3-Hydroxyoctadecanoyl-[acyl-carrier protein] => H2O + trans-octadec-2-enoyl-[acyl-carrier protein] | cytosol | 4.2.1.59 | - | -
EAR180x: enoyl-[acyl-carrier-protein] reductase (NADH) (n-C18:0) | H+ + NADH + trans-octadec-2-enoyl-[acyl-carrier protein] => NAD+ + Octadecanoyl-ACP (n-C18:0ACP) | cytosol | 1.3.1.9 | - | -

Genes: HMPREF9396_RS06805, HMPREF9396_RS06800, HMPREF9396_RS06825, HMPREF9396_RS06765, WP_002925837.1, HMPREF9396_RS01610